A KEGG organism pathway
Organism: Nordella sp. HKS 07 (Prokaryotes > Bacteria > Alphaproteobacteria > Nordella)
Projected from a reference pathway through KEGG orthologs, so not all of it need apply to this organism.

Reaction sequence 1
Step 1: IMP => Xanthosine 5'-phosphate. IMP + NAD+ + H2O <=> Xanthosine 5'-phosphate + NADH + H+ (R01130, EC 1.1.1.205). Catalysed by IMP dehydrogenase: guaB (G5V57_23570).
Step 2: Xanthosine 5'-phosphate => GMP. ATP + Xanthosine 5'-phosphate + Ammonia <=> AMP + Diphosphate + GMP (R01230, EC 6.3.5.2). Catalysed by GMP synthase (glutamine-hydrolysing): G5V57_10105, guaA (G5V57_23630), G5V57_25580. Alternatively: ATP + Xanthosine 5'-phosphate + L-Glutamine + H2O <=> AMP + Diphosphate + GMP + L-Glutamate (R01231, EC 6.3.5.2). Catalysed by GMP synthase (glutamine-hydrolysing): G5V57_10105, guaA, G5V57_25580.
Step 3: GMP <=> GDP. ATP + GMP <=> ADP + GDP (R00332, EC 2.7.4.8). Catalysed by guanylate kinase: gmk (G5V57_24900).
Step 4: GDP <=> GTP. ATP + GDP <=> ADP + GTP (R00330, EC 2.7.4.6). Catalysed by nucleoside-diphosphate kinase: ndk (G5V57_25015).

Reaction sequence 2
Step 1: UMP <=> UDP. ATP + UMP <=> ADP + UDP (R00158, EC 2.7.4.22). Catalysed by uridylate kinase: G5V57_27910.
Step 2: UDP <=> UTP. ATP + UDP <=> ADP + UTP (R00156, EC 2.7.4.6). Catalysed by nucleoside-diphosphate kinase: ndk.
Step 3: UTP => CTP. ATP + UTP + Ammonia <=> ADP + Orthophosphate + CTP (R00571, EC 6.3.4.2). Catalysed by CTP synthase: G5V57_27450. Alternatively: ATP + UTP + L-Glutamine + H2O <=> ADP + Orthophosphate + CTP + L-Glutamate (R00573, EC 6.3.4.2). Catalysed by CTP synthase: G5V57_27450.
Step 4: CTP <=> CDP. ATP + CDP <=> ADP + CTP (R00570, EC 2.7.4.6). Catalysed by nucleoside-diphosphate kinase: ndk.

Reaction sequence 3 (genes listed for only part of it)
Step 1: AMP => IMP. Reaction R00181. No gene is listed for this step.
Step 2: IMP => Inosine. IMP + H2O <=> Inosine + Orthophosphate (R01126, EC 3.1.3.5). Catalysed by 5'/3'-nucleotidase: surE (G5V57_28070); 5'-nucleotidase / UDP-sugar diphosphatase: G5V57_32005.
Step 3: From the substrate of step 1: AMP => Adenosine. AMP + H2O <=> Adenosine + Orthophosphate (R00183, EC 3.1.3.5). Catalysed by 5'/3'-nucleotidase: surE; 5'-nucleotidase / UDP-sugar diphosphatase: G5V57_32005.
Step 4: Adenosine => Inosine. Adenosine + H2O <=> Inosine + Ammonia (R01560, EC 3.5.4.4). Catalysed by purine-nucleoside/S-methyl-5'-thioadenosine phosphorylase / adenosine deaminase: pgeF (G5V57_01115).
Step 5: Inosine <=> Hypoxanthine. Inosine + Orthophosphate <=> Hypoxanthine + alpha-D-Ribose 1-phosphate (R01863, EC 2.4.2.1). Catalysed by purine-nucleoside phosphorylase: G5V57_13515; purine-nucleoside/S-methyl-5'-thioadenosine phosphorylase / adenosine deaminase: pgeF.
Step 6: Hypoxanthine => Xanthine. Hypoxanthine + NAD+ + H2O <=> Xanthine + NADH + H+ (R01768, EC 1.17.1.4). Catalysed by xanthine dehydrogenase YagR molybdenum-binding subunit: G5V57_24075; xanthine dehydrogenase YagS FAD-binding subunit: G5V57_24070; xanthine dehydrogenase small subunit: xdhA (G5V57_19310); xanthine dehydrogenase large subunit: xdhB (G5V57_19315); xanthine dehydrogenase YagT iron-sulfur-binding subunit: G5V57_24065.
Step 7: Xanthine => Urate. Xanthine + NAD+ + H2O <=> Urate + NADH + H+ (R02103, EC 1.17.1.4). Catalysed by xanthine dehydrogenase YagR molybdenum-binding subunit: G5V57_24075; xanthine dehydrogenase YagS FAD-binding subunit: G5V57_24070; xanthine dehydrogenase small subunit: xdhA; xanthine dehydrogenase large subunit: xdhB; xanthine dehydrogenase YagT iron-sulfur-binding subunit: G5V57_24065.

Reaction sequence 4
Step 1: IMP => N6-(1,2-Dicarboxyethyl)-AMP. GTP + IMP + L-Aspartate <=> GDP + Orthophosphate + N6-(1,2-Dicarboxyethyl)-AMP (R01135, EC 6.3.4.4). Catalysed by adenylosuccinate synthase: G5V57_03285.
Step 2: N6-(1,2-Dicarboxyethyl)-AMP => AMP. N6-(1,2-Dicarboxyethyl)-AMP <=> Fumarate + AMP (R01083, EC 4.3.2.2). Catalysed by adenylosuccinate lyase: G5V57_30665.
Step 3: AMP <=> ADP. ATP + AMP <=> 2 ADP (R00127, EC 2.7.4.3). Catalysed by adenylate kinase: G5V57_29410.
Step 4: ADP <=> ATP. ATP + NDP <=> ADP + Nucleoside triphosphate (R00331, EC 2.7.4.6). Catalysed by nucleoside-diphosphate kinase: ndk.

Reaction sequence 5
Step 1: GMP => Guanosine. GMP + H2O <=> Guanosine + Orthophosphate (R01227, EC 3.1.3.5). Catalysed by 5'/3'-nucleotidase: surE; 5'-nucleotidase / UDP-sugar diphosphatase: G5V57_32005.
Step 2: Guanosine <=> Guanine. Guanosine + Orthophosphate <=> Guanine + alpha-D-Ribose 1-phosphate (R02147, EC 2.4.2.1). Catalysed by purine-nucleoside phosphorylase: G5V57_13515; purine-nucleoside/S-methyl-5'-thioadenosine phosphorylase / adenosine deaminase: pgeF.
Step 3: Guanine => Xanthine. Guanine + H2O <=> Xanthine + Ammonia (R01676, EC 3.5.4.3). Catalysed by guanine deaminase: guaD (G5V57_19355), guaD (G5V57_33270).
Step 4: Xanthine => Urate. Reaction R02103 (G5V57_24075, G5V57_24070, xdhA, xdhB, G5V57_24065), as in step 7 of reaction sequence 3.

Reaction sequence 6
Step 1: ADP => dADP. dADP + Thioredoxin disulfide + H2O <=> Thioredoxin + ADP (R02017, EC 1.17.4.1). Catalysed by ribonucleoside-diphosphate reductase alpha chain: G5V57_10785, G5V57_25170.
Step 2: dADP <=> dATP. ATP + dADP <=> ADP + dATP (R01137, EC 2.7.4.6). Catalysed by nucleoside-diphosphate kinase: ndk.
Step 3: New starting compound: GDP => dGDP. dGDP + Thioredoxin disulfide + H2O <=> GDP + Thioredoxin (R02019, EC 1.17.4.1). Catalysed by ribonucleoside-diphosphate reductase alpha chain: G5V57_10785, G5V57_25170.
Step 4: dGDP <=> dGTP. ATP + dGDP <=> ADP + dGTP (R01857, EC 2.7.4.6). Catalysed by nucleoside-diphosphate kinase: ndk.
Step 5: New starting compound: CDP => dCDP. dCDP + Thioredoxin disulfide + H2O <=> Thioredoxin + CDP (R02024, EC 1.17.4.1). Catalysed by ribonucleoside-diphosphate reductase alpha chain: G5V57_10785, G5V57_25170.
Step 6: dCDP <=> dCTP. ATP + dCDP <=> ADP + dCTP (R02326, EC 2.7.4.6). Catalysed by nucleoside-diphosphate kinase: ndk.
Step 7: New starting compound: UDP <=> dUDP. dUDP + Thioredoxin disulfide + H2O <=> Thioredoxin + UDP (R02018, EC 1.17.4.1). Catalysed by ribonucleoside-diphosphate reductase alpha chain: G5V57_10785, G5V57_25170.
Step 8: dUDP <=> dUTP. ATP + dUDP <=> ADP + dUTP (R02331, EC 2.7.4.6). Catalysed by nucleoside-diphosphate kinase: ndk.

Reaction sequence 7
Step 1: UDP <=> dUDP. Reaction R02018 (G5V57_10785, G5V57_25170), as in step 7 of reaction sequence 6.
Step 2: dUDP <=> dUTP. Reaction R02331 (ndk), as in step 8 of reaction sequence 6.
Step 3: dUTP => dUMP. dUTP + H2O <=> dUMP + Diphosphate (R02100, EC 3.6.1.23). Catalysed by dUTP diphosphatase: dut (G5V57_13915).
Step 4: dUMP => dTMP. dUMP + 5,10-Methylenetetrahydrofolate <=> Dihydrofolate + dTMP (R02101, EC 2.1.1.45). Catalysed by thymidylate synthase: G5V57_31830.
Step 5: dTMP => dTDP. ATP + dTMP <=> ADP + dTDP (R02094, EC 2.7.4.9). Catalysed by dTMP kinase: G5V57_28630.
Step 6: dTDP <=> dTTP. ATP + dTDP <=> ADP + dTTP (R02093, EC 2.7.4.6). Catalysed by nucleoside-diphosphate kinase: ndk.

Further reactions
- AMP => Adenine. AMP + H2O <=> Adenine + D-Ribose 5-phosphate (R00182, EC 3.2.2.4). Catalysed by AMP nucleosidase: G5V57_00210.
- Adenine <=> AMP. AMP + Diphosphate <=> Adenine + 5-Phospho-alpha-D-ribose 1-diphosphate (R00190, EC 2.4.2.7). Catalysed by adenine phosphoribosyltransferase: G5V57_01000.
- Adenine => Hypoxanthine. Adenine + H2O <=> Hypoxanthine + Ammonia (R01244, EC 3.5.4.2). Catalysed by adenine deaminase: ade (G5V57_19415), G5V57_19425.
- Hypoxanthine => IMP. IMP + Diphosphate <=> Hypoxanthine + 5-Phospho-alpha-D-ribose 1-diphosphate (R01132, EC 2.4.2.8). Catalysed by hypoxanthine phosphoribosyltransferase: hpt (G5V57_10820).
- dGTP => Deoxyguanosine. dGTP + H2O <=> Deoxyguanosine + Triphosphate (R01856, EC 3.1.5.1). Catalysed by dGTPase: G5V57_28015.
- dGMP => Deoxyguanosine. dGMP + H2O <=> Deoxyguanosine + Orthophosphate (R01968, EC 3.1.3.5, 3.1.3.89). Catalysed by 5'/3'-nucleotidase: surE; 5'-nucleotidase: G5V57_16950; 5'-nucleotidase / UDP-sugar diphosphatase: G5V57_32005.
- Deoxyguanosine <=> Guanine. Deoxyguanosine + Orthophosphate <=> Guanine + 2-Deoxy-D-ribose 1-phosphate (R01969, EC 2.4.2.1). Catalysed by purine-nucleoside phosphorylase: G5V57_13515.
- Guanine => GMP. GMP + Diphosphate <=> Guanine + 5-Phospho-alpha-D-ribose 1-diphosphate (R01229, EC 2.4.2.22, 2.4.2.8). Catalysed by hypoxanthine phosphoribosyltransferase: hpt; xanthine phosphoribosyltransferase: gpt (G5V57_30295).
- dGMP <=> dGDP. ATP + dGMP <=> ADP + dGDP (R02090, EC 2.7.4.8). Catalysed by guanylate kinase: gmk.
- Cytosine => Uracil. Cytosine + H2O <=> Uracil + Ammonia (R00974, EC 3.5.4.1). Catalysed by cytosine/creatinine deaminase: G5V57_07665.
- Uracil => UMP. UMP + Diphosphate <=> Uracil + 5-Phospho-alpha-D-ribose 1-diphosphate (R00966, EC 2.4.2.9). Catalysed by uracil phosphoribosyltransferase: upp (G5V57_05700).
- UMP => Uridine. UMP + H2O <=> Uridine + Orthophosphate (R00963, EC 3.1.3.5). Catalysed by 5'/3'-nucleotidase: surE; 5'-nucleotidase / UDP-sugar diphosphatase: G5V57_32005.
- CMP => Cytidine. CMP + H2O <=> Cytidine + Orthophosphate (R00511, EC 3.1.3.5). Catalysed by 5'/3'-nucleotidase: surE; 5'-nucleotidase / UDP-sugar diphosphatase: G5V57_32005.
- Cytidine => CMP. ATP + Cytidine <=> ADP + CMP (R00513, EC 2.7.1.213). Catalysed by nucleoside kinase: G5V57_09000.
- CMP <=> CDP. ATP + CMP <=> ADP + CDP (R00512, EC 2.7.4.25). Catalysed by CMP/dCMP kinase: G5V57_11845.
- Cytidine => Uridine. Cytidine + H2O <=> Uridine + Ammonia (R01878, EC 3.5.4.5). Catalysed by cytidine deaminase: G5V57_13510.
- dUMP => dUDP. ATP + dUMP <=> ADP + dUDP (R02098, EC 2.7.4.9). Catalysed by dTMP kinase: G5V57_28630.
- dUMP => Deoxyuridine. dUMP + H2O <=> Deoxyuridine + Orthophosphate (R02102, EC 3.1.3.5, 3.1.3.89). Catalysed by 5'/3'-nucleotidase: surE; 5'-nucleotidase: G5V57_16950; 5'-nucleotidase / UDP-sugar diphosphatase: G5V57_32005.
- dCMP => Deoxycytidine. dCMP + H2O <=> Deoxycytidine + Orthophosphate (R01664, EC 3.1.3.5, 3.1.3.89). Catalysed by 5'/3'-nucleotidase: surE; 5'-nucleotidase: G5V57_16950; 5'-nucleotidase / UDP-sugar diphosphatase: G5V57_32005.
- dCMP <=> dCDP. ATP + dCMP <=> ADP + dCDP (R01665, EC 2.7.4.25). Catalysed by CMP/dCMP kinase: G5V57_11845.
- Deoxycytidine => Deoxyuridine. Deoxycytidine + H2O <=> Deoxyuridine + Ammonia (R02485, EC 3.5.4.5). Catalysed by cytidine deaminase: G5V57_13510.
- dCTP => dUTP. dCTP + H2O <=> dUTP + Ammonia (R02325, EC 3.5.4.13). Catalysed by dCTP deaminase: G5V57_15095.
- dTMP => Thymidine. dTMP + H2O <=> Thymidine + Orthophosphate (R01569, EC 3.1.3.5, 3.1.3.89). Catalysed by 5'/3'-nucleotidase: surE; 5'-nucleotidase: G5V57_16950; 5'-nucleotidase / UDP-sugar diphosphatase: G5V57_32005.
- Thymidine <=> Thymine. Thymidine + Orthophosphate <=> Thymine + 2-Deoxy-D-ribose 1-phosphate (R01570, EC 2.4.2.4). Catalysed by thymidine phosphorylase: deoA (G5V57_13520).
- dTTP => dTMP. dTTP + H2O <=> dTMP + Diphosphate (R11323, EC 3.6.1.9, 3.6.1.-). Catalysed by nucleoside triphosphate diphosphatase: mazG (G5V57_28530); nucleoside triphosphate pyrophosphatase: maf (G5V57_11015), maf (G5V57_33250).
- Inosine <=> IMP. ATP + Inosine <=> ADP + IMP (R01131, EC 2.7.1.73). Catalysed by nucleoside kinase: G5V57_09000.
- Adenosine <=> Adenine. Adenosine + Orthophosphate <=> Adenine + alpha-D-Ribose 1-phosphate (R01561, EC 2.4.2.1). Catalysed by purine-nucleoside phosphorylase: G5V57_13515; purine-nucleoside/S-methyl-5'-thioadenosine phosphorylase / adenosine deaminase: pgeF.
- Xanthine => Xanthosine 5'-phosphate. Xanthosine 5'-phosphate + Diphosphate <=> Xanthine + 5-Phospho-alpha-D-ribose 1-diphosphate (R02142, EC 2.4.2.22, 2.4.2.8). Catalysed by hypoxanthine phosphoribosyltransferase: hpt; xanthine phosphoribosyltransferase: gpt.
- Xanthosine 5'-phosphate => Xanthosine. Xanthosine 5'-phosphate + H2O <=> Xanthosine + Orthophosphate (R02719, EC 3.1.3.5). Catalysed by 5'/3'-nucleotidase: surE; 5'-nucleotidase / UDP-sugar diphosphatase: G5V57_32005.
- Xanthosine <=> Xanthine. Xanthosine + Orthophosphate <=> Xanthine + alpha-D-Ribose 1-phosphate (R02297, EC 2.4.2.1). Catalysed by purine-nucleoside phosphorylase: G5V57_13515.
- ATP => AMP. ATP + H2O <=> AMP + Diphosphate (R00087, EC 3.6.1.9). Catalysed by nucleoside triphosphate diphosphatase: mazG.
- GTP => GMP. GTP + H2O <=> GMP + Diphosphate (R00426, EC 3.6.1.9). Catalysed by nucleoside triphosphate diphosphatase: mazG.
- UTP => UMP. UTP + H2O <=> UMP + Diphosphate (R00662, EC 3.6.1.9, 3.6.1.-). Catalysed by nucleoside triphosphate diphosphatase: mazG; nucleoside triphosphate pyrophosphatase: maf.
- CTP => CMP. CTP + H2O <=> CMP + Diphosphate (R00515, EC 3.6.1.9, 3.6.1.-). Catalysed by nucleoside triphosphate diphosphatase: mazG; nucleoside triphosphate pyrophosphatase: maf.
- Guanosine <=> GMP. ATP + Guanosine <=> ADP + GMP (R01228, EC 2.7.1.73). Catalysed by nucleoside kinase: G5V57_09000.
- XTP => Xanthosine 5'-phosphate. XTP + H2O <=> Xanthosine 5'-phosphate + Diphosphate (R02720, EC 3.6.1.66). Catalysed by XTP/dITP diphosphohydrolase: rdgB (G5V57_13955).
- dIDP <=> dITP. ATP + dIDP <=> ADP + dITP (R03530, EC 2.7.4.6). Catalysed by nucleoside-diphosphate kinase: ndk.
- dITP => 2'-Deoxyinosine 5'-phosphate. dITP + H2O <=> 2'-Deoxyinosine 5'-phosphate + Diphosphate (R03531, EC 3.6.1.66). Catalysed by XTP/dITP diphosphohydrolase: rdgB.
- 2'-Deoxyinosine 5'-phosphate => Deoxyinosine. 2'-Deoxyinosine 5'-phosphate + H2O <=> Deoxyinosine + Orthophosphate (R12958, EC 3.1.3.5, 3.1.3.89). Catalysed by 5'/3'-nucleotidase: surE; 5'-nucleotidase: G5V57_16950; 5'-nucleotidase / UDP-sugar diphosphatase: G5V57_32005.
- Deoxyinosine <=> Hypoxanthine. Deoxyinosine + Orthophosphate <=> Hypoxanthine + 2-Deoxy-D-ribose 1-phosphate (R02748, EC 2.4.2.1). Catalysed by purine-nucleoside phosphorylase: G5V57_13515.
- IDP <=> ITP. ATP + IDP <=> ADP + ITP (R00722, EC 2.7.4.6). Catalysed by nucleoside-diphosphate kinase: ndk.
- dAMP <=> dADP. ATP + dAMP <=> ADP + dADP (R01547, EC 2.7.4.3). Catalysed by adenylate kinase: G5V57_29410.
- dAMP => Deoxyadenosine. dAMP + H2O <=> Deoxyadenosine + Orthophosphate (R02088, EC 3.1.3.5, 3.1.3.89). Catalysed by 5'/3'-nucleotidase: surE; 5'-nucleotidase: G5V57_16950; 5'-nucleotidase / UDP-sugar diphosphatase: G5V57_32005.
- Deoxyadenosine <=> Adenine. Deoxyadenosine + Orthophosphate <=> Adenine + 2-Deoxy-D-ribose 1-phosphate (R02557, EC 2.4.2.1). Catalysed by purine-nucleoside phosphorylase: G5V57_13515.

The pathway described above: Nucleotide metabolism - Nordella sp. HKS 07
KEGG pathway noh01232
Class: Pathway map

Modules complete in this genome
- Adenine ribonucleotide biosynthesis, IMP => ADP,ATP (M00049)
- Guanine ribonucleotide biosynthesis, IMP => GDP,GTP (M00050)
- Pyrimidine ribonucleotide biosynthesis, UMP => UDP/UTP,CDP/CTP (M00052)
- Guanine ribonucleotide degradation, GMP => Urate (M00959)
- Adenine ribonucleotide degradation, AMP => Urate (M00958)
